Porphyrin and chlorophyll metabolism in Corynebacterium diphtheriae
Subsystem of 1717.381 (emmamglass/ProbioticsAndWomensHealth), a genome-scale metabolic model of Corynebacterium diphtheriae. It holds 43 reactions and 41 genes.
The model file names no subsystems; reactions are grouped by the subsystem or pathway that their identifiers have in BiGG, VMH, KEGG or MetaCyc, so a group may be only a fragment of its pathway.
The model names genes by KEGG entries, such as pth:PTH_0951. These are probably homologs, not this organism's own genes.

1. S-Adenosyl-L-Methionine:Cobalt-Precorrin-5B (C1)-Methyltransferase (rxn07587_c), EC 2.1.1.195
   S-Adenosyl-L-methionine + Cobalt-precorrin 5B <=> S-Adenosyl-homocysteine + Cobalt-precorrin 6 + H+  (cytosol)
   Genes: pth:PTH_0951 or fpr:FP2_02770 or fpra:CG447_11805 or fpa:FPR_29210

2. S-Adenosyl-L-methionine:precorrin-3B C17-methyltransferase (rxn03513_c), EC 2.1.1.131
   Precorrin 3B + S-Adenosyl-L-methionine <=> Precorrin 4 + S-Adenosyl-homocysteine + 2 H+  (cytosol)
   Genes: cdp:CD241_1163

3. precorrin-3B C17-methyltransferase (rxn04047_c), EC 2.1.1.131
   Cobalt-precorrin 3 + S-Adenosyl-L-methionine <=> Cobalt-precorrin 4 + S-Adenosyl-homocysteine + H+  (cytosol)
   Genes: cdp:CD241_1163

4. S-Adenosyl-L-methionine:precorrin-4 C20-methyltransferase (rxn02775_c), EC 2.1.1.130
   Precorrin 2 + S-Adenosyl-L-methionine <=> Precorrin 3A + S-Adenosyl-homocysteine + H+  (cytosol)
   Genes: cdp:CD241_1163

5. S-adenosyl-L-methionine:cobalt-factor-II C20-methyltransferase (rxn14270_c), EC 2.1.1.151
   S-Adenosyl-L-methionine + Cobalt-precorrin 2 <=> Cobalt-factor III + S-Adenosyl-homocysteine + H+  (cytosol)
   Genes: cdp:CD241_1163

6. Precorrin 5 <=> Precorrin 6X (rxn03534_c), EC 2.1.1.152
   Precorrin 5 + H2O + S-Adenosyl-L-methionine <=> Precorrin 6A + S-Adenosyl-homocysteine + Acetate + 2 H+  (cytosol)
   Genes: cdd:CDCE8392_0734 or mbry:B1812_16085

7. Uroporphyrinogen Methyltransferase (rxn35413_c), EC 2.1.1.107
   2 S-Adenosyl-L-methionine + UroporphyrinogenIII <=> 2 S-Adenosyl-homocysteine + H+ + Precorrin 2  (cytosol)
   Genes: cdh:CDB402_1394 or cdr:CDHC03_0332

8. S-adenosyl-L-methionine:precorrin-4 C11 methyltransferase (rxn03514_c), EC 2.1.1.133
   S-Adenosyl-L-methionine + Precorrin 4 <=> Precorrin 5 + S-Adenosyl-homocysteine + H+  (cytosol)
   Genes: cdp:CD241_1165

9. Precorrin-4 C11-Methyltransferase (rxn30072_c), EC 2.1.1.133
   S-Adenosyl-L-methionine + Cobalt-precorrin 4 <=> Cobalt-precorrin 5 + S-Adenosyl-homocysteine  (cytosol)
   Genes: cdp:CD241_1165

10. S-Adenosyl-L-Methionine:1-Precorrin-6Y C5,15-Methyltransferase (C-12-Decarboxylating) (rxn03491_c), EC 2.1.1.132
   Precorrin 6B + 2 S-Adenosyl-L-methionine <=> Precorrin 8 + CO2 + 2 S-Adenosyl-homocysteine + 2 H+  (cytosol)
   Genes: cdz:CD31A_1247

11. Precorrin 8X 11,12-methylmutase (rxn03512_c), EC 5.4.1.2, 5.4.99.61
   Precorrin 8 + 3 H+ <=> Hydrogenobyrinate  (cytosol)
   Genes: cdi:DIP1232

12. rxn06887 (rxn06887_c), EC 6.3.5.9
   Hydrogenobyrinate + 2 H2O + 2 ATP + 2 L-Glutamine <=> Hydrogenobyrinate diamide + 2 ADP + 2 Phosphate + 2 L-Glutamate + 2 H+  (cytosol)
   Genes: cdh:CDB402_1397

13. Cobyrinate:L-Glutamine Amido-Ligase (Adp-Forming) (rxn06979_c), EC 6.3.5.11
   Cobyrinate + 2 H2O + 2 ATP + 2 L-Glutamine <=> Cob(II)yrinate diamide + 2 ADP + 2 Phosphate + 2 L-Glutamate + 2 H+  (cytosol)
   Genes: cdh:CDB402_1397

14. adenosylcobyric acid synthase (glutamine-hydrolysing) (rxn03540_c), EC 6.3.5.10
   4 H2O + 4 ATP + 4 L-Glutamine + Adenosyl cobyrinate diamide <=> Adenosylcobyric acid + 4 ADP + 4 Phosphate + 4 L-Glutamate + 4 H+  (cytosol)
   Genes: cdz:CD31A_1512 or gur:Gura_0041

15. Adenosylcobinamide-Phosphate Synthase (rxn24142_c), EC 6.3.1.10
   (R)-1-Aminopropan-2-yl phosphate + Adenosylcobyric acid + ATP <=> Adenosyl cobinamide phosphate + ADP + Phosphate + H+  (cytosol)
   Genes: cdw:CDPW8_1677

16. rxn04413 (rxn04413_c), EC 2.7.1.156
   GTP + Adenosyl cobinamide <=> GDP + H+ + Adenosyl cobinamide phosphate  (cytosol)
   Genes: cdr:CDHC03_1545

17. Adenosyl cobinamide phosphate guanyltransferase (rxn03537_c), EC 2.7.7.62
   GTP + Adenosyl cobinamide phosphate <=> Adenosylcobinamide-GDP + PPi  (cytosol)
   Genes: cdr:CDHC03_1545

18. Cobs (rxn19322_c), EC 2.7.8.26
   Adenosylcobinamide-GDP + alpha-Ribazole <=> H+ + GMP + Calomide  (cytosol)
   Genes: cdz:CD31A_1649

19. Atp:Cob(I)Alamin Co-Beta-Adenosyltransferase (rxn08194_c), EC 2.5.1.17
   Cbl + ATP <=> Calomide + Triphosphate  (cytosol)
   Genes: cde:CDHC02_1792 or cdp:CD241_1434

20. ATP:cobinamide Cobeta-adenosyltransferase (rxn05029_c), EC 2.5.1.17
   Cobinamide + ATP <=> Triphosphate + Adenosyl cobinamide  (cytosol)
   Genes: cde:CDHC02_1792 or cdp:CD241_1434

21. ATP:cob(I)yrinic acid-a,c-diamide Cobeta-adenosyltransferase (rxn03535_c), EC 2.5.1.17
   Cob(I)yrinate diamide + ATP <=> Adenosyl cobyrinate diamide + Triphosphate  (cytosol)
   Genes: cde:CDHC02_1792 or cdp:CD241_1434

22. adenosylcobyric acid:(R)-1-aminopropan-2-ol ligase (ADP-forming) (rxn05054_c), EC 6.3.1.10
   1-Aminopropan-2-ol + ATP + Adenosylcobyric acid <=> ADP + Phosphate + H+ + Adenosyl cobinamide  (cytosol)
   Genes: cdw:CDPW8_1677

23. Adenosyl cobinamide kinase (rxn03536_c), EC 2.7.1.156
   Adenosyl cobinamide + ATP <=> Adenosyl cobinamide phosphate + ADP + H+  (cytosol)
   Genes: cdr:CDHC03_1545

24. Hydrogenobyrinic-Acid-A,C-Diamide:Cobalt Cobalt-Ligase (Adp-Forming) (rxn10476_c), EC 6.6.1.2
   H2O + ATP + Co2+ + Hydrogenobyrinate diamide <=> ADP + Phosphate + 5 H+ + Cob(II)yrinate diamide  (cytosol)
   Genes: cdh:CDB402_1139

25. precorrin-6Y:NADP+ oxidoreductase (rxn03492_c), EC 1.3.1.54
   Precorrin 6B + NADP <=> Precorrin 6A + NADPH + H+  (cytosol)
   Genes: cdp:CD241_1164

26. precorrin-3A,NADH:oxygen oxidoreductase (20-hydroxylating) (rxn03532_c), EC 1.14.13.83
   NADH + O2 + 2 H+ + Precorrin 3A <=> H2O + NAD + Precorrin 3B  (cytosol)
   Genes: cdh:CDB402_1140

27. precorrin-6A reductase (rxn04050_c), EC 1.3.1.54
   NADPH + 2 H+ + Cobalt-precorrin 6 <=> Cobalt-precorrin 6B + NADP  (cytosol)
   Genes: cdp:CD241_1164

28. precorrin-8X methylmutase (rxn04052_c), EC 5.4.1.2, 5.4.99.60
   Cobalt-precorrin 8 <=> H+ + Cobyrinate  (cytosol)
   Genes: cdi:DIP1232

29. Anaerobic Cobalt Chelatase (rxn37661_c), EC 4.99.1.3
   Co2+ + Sirohydrochlorin <=> Cobalt-precorrin 2 + 2 H+  (cytosol)
   Genes: kal:KALB_1452

30. RXN-10642 (rxn35415_c), EC 4.1.1.37
   UroporphyrinogenI + 4 H+ => CoproporphyrinogenI + 4 CO2  (cytosol)
   Genes: cdp:CD241_0346

31. (S)-4-Amino-5-oxopentanoate 4,5-aminomutase (rxn38136_c), EC 5.4.3.8
   L-Glutamate1-semialdehyde <=> 5-Aminolevulinate  (cytosol)
   Genes: cdr:CDHC03_0339

32. 5-Aminolevulinate hydro-lyase(adding 5-aminolevulinate and (rxn28081_c), EC 4.2.1.24
   2 5-Aminolevulinate => Porphobilinogen + 2 H2O + H+  (cytosol)
   Genes: cdb:CDBH8_0342

33. (4-[2-carboxyethyl]-3-[carboxymethyl]pyrrol-2-yl)methyltransferase (hydrolysing) (rxn30743_c), EC 2.5.1.61, 4.3.1.8
   H2O + 4 Porphobilinogen => 4 NH3 + Hydroxymethylbilane  (cytosol)
   Genes: cdb:CDBH8_0340

34. Hydroxymethylbilane hydro-lyase(cyclizing) (rxn31104_c), EC 4.2.1.75
   Hydroxymethylbilane <=> H2O + UroporphyrinogenIII  (cytosol)
   Genes: cdr:CDHC03_0332

35. Uroporphyrinogen Iii Decarboxylase (rxn27432_c), EC 4.1.1.37
   UroporphyrinogenIII + 4 H+ => 4 CO2 + CoproporphyrinogenIII  (cytosol)
   Genes: cdp:CD241_0346

36. Coproporphyrinogen-Iii:S-Adenosyl-L-Methionine Oxidoreductase(Decarboxylating) (rxn32318_c), EC 1.3.98.3, 1.3.99.22
   CoproporphyrinogenIII + 2 S-Adenosyl-L-methionine <=> ProtoporphyrinogenIX + 2 5'-Deoxyadenosine + 2 CO2 + 2 L-Methionine  (cytosol)
   Genes: thef:E1B22_02630

37. Protoporphyrinogen Oxidase (Ppox) (rxn31241_c), EC 1.3.3.4
   3 O2 + 2 ProtoporphyrinogenIX <=> 6 H2O + 2 Protoporphyrin  (cytosol)
   Genes: lxx:Lxx01060 or cdi:DIP0408

38. FCLT (rxn30378_c), EC 4.99.1.1
   Protoporphyrin + Fe2+ <=> Heme + 2 H+  (cytosol)
   Genes: amy:ADJ76_01665 or cdp:CD241_1211

39. Heme O Biosynthesis (rxn38143_c), EC 2.5.1.-
   Farnesyldiphosphate + H2O + Heme <=> hemeO + PPi + H+  (cytosol)
   Genes: cdb:CDBH8_1278

40. Magnesium-protoporphyrin IX chelatase (rxn38539_c), EC 6.6.1.1
   Mg + H2O + ATP + Protoporphyrin <=> Mg-protoporphyrin IX + ADP + Phosphate + 3 H+  (cytosol)
   Genes: cdz:CD31A_1508 or rqi:C1M55_13195 or abas:ACPOL_5156

41. CobT (rxn38087_c), EC 2.4.2.21
   Dimethylbenzimidazole + Nicotinate ribonucleotide <=> H+ + Niacin + alpha-Ribazole 5'-phosphate  (cytosol)
   Genes: bpl:BURPS1106A_1037 or cdz:CD31A_1648

42. alpha-ribazole 5-phosphate phosphatase (rxn03150_c), EC 3.1.3.73
   alpha-Ribazole 5'-phosphate + H2O => alpha-Ribazole + Phosphate  (cytosol)
   Genes: cdi:DIP1678

43. Ferroxidase, Iron Ii:Oxygen Oxidoreductase (rxn31826_c), EC 1.16.3.1
   O2 + 4 H+ + 4 Fe2+ <=> 4 fe3 + 2 H2O  (cytosol)
   Genes: plh:VT85_11230